One subsystem of Lactobacillus reuteri strain M27U15 (Tjmoutinho/Lactobacillus), a genome-scale metabolic model of Limosilactobacillus reuteri: 3 reactions and 2 genes.
The model file names no subsystems; reactions are grouped by the subsystem or pathway that their identifiers have in BiGG, VMH, KEGG or MetaCyc, so a group may be only a fragment of its pathway.

1. 2-Hydroxy-6-oxo-7-methylocta-2,4-dienoate acylhydrolase, EC 3.7.1.-
   H2O + 2-Hydroxy-6-oxo-7-methylocta-2,4-dienoate <-> H+ + Oxopent-4-enoate + Isobutyrate  (cytosol)
   Genes: 1598_._308_._peg_._21

2. 2-hydroxymuconic semi-aldehyde (m-xylene), EC 3.7.1.-
   Acetate + H+ + Oxopent-4-enoate <-> H2O + 2-Hydroxy-6-oxo-hept-2,4-dienoate  (cytosol)
   Genes: 1598_._308_._peg_._21

3. propanal:NAD+ oxidoreductase (CoA-acylating), EC 1.2.1.-, 1.2.1.87
   NAD + CoA + Propanal <-> NADH + H+ + Propionyl-CoA  (cytosol)
   Genes: 1598_._308_._peg_._40

Subsystem: Xylene degradation